Pathway: Thiamine metabolism - Flavobacterium psychrophilum FPG3
KEGG pathway fpo00730
Organism: Flavobacterium psychrophilum FPG3 (Prokaryotes > Bacteria > Bacteroidota > Flavobacterium)
Projected from a reference pathway through KEGG orthologs, so not all of it need apply to this organism.
Only part of this genome's gene assignments is listed here.
Class: Metabolism > Metabolism of cofactors and vitamins

Reactions
- L-Tyrosine => Iminoglycine. L-Tyrosine + S-Adenosyl-L-methionine + Reduced acceptor <=> Iminoglycine + 4-Cresol + 5'-Deoxyadenosine + L-Methionine + Acceptor (R10246, EC 4.1.99.19). Catalysed by 2-iminoacetate synthase: thiH (FPG3_02295).
- 1-Deoxy-D-xylulose 5-phosphate + Iminoglycine + Thiocarboxy-[sulfur-carrier protein] => 2-[(2R,5Z)-2-Carboxy-4-methylthiazol-5(2H)-ylidene]ethyl phosphate. 1-Deoxy-D-xylulose 5-phosphate + Iminoglycine + Thiocarboxy-[sulfur-carrier protein] <=> 2-[(2R,5Z)-2-Carboxy-4-methylthiazol-5(2H)-ylidene]ethyl phosphate + Sulfur-carrier protein + 2 H2O (R10247, EC 2.8.1.10). Catalysed by thiazole synthase: FPG3_02290.
- Thiamine => Thiamin diphosphate. ATP + Thiamine <=> AMP + Thiamin diphosphate (R00619, EC 2.7.6.2). Catalysed by thiamine pyrophosphokinase: FPG3_09210.
- Thiamin diphosphate => Thiamin triphosphate. Thiamin diphosphate + ADP <=> Thiamin triphosphate + AMP (R11319, EC 2.7.4.3). Catalysed by adenylate kinase: FPG3_02700.
- [Enzyme]-cysteine + L-Cysteine => [Enzyme]-S-sulfanylcysteine. [Enzyme]-cysteine + L-Cysteine <=> [Enzyme]-S-sulfanylcysteine + L-Alanine (R07460, EC 2.8.1.7). Catalysed by cysteine desulfurase: FPG3_05955.
